One subsystem of Pichia pastoris (Schwebus/DTU_Biobuilders_2021), a genome-scale metabolic model of Komagataella pastoris: 12 reactions and 13 genes.

1. Phospholipid:1,2-diacyl-sn-glycerol O-acyltransferase
   1,2-Diacyl-sn-glycerol_C5H6O5R2 + Phospholipids => Triacylglycerol_C6H5O6R3 + Lysophospholipid_C4H7O7PR2  (cytosol)
   Genes: PAS_chr3_0218 or PAS_chr1-1_0009 or PAS_chr2-1_0878

2. triacylglycerol acylhydrolase
   H2O_H2O + Triacylglycerol_C6H5O6R3 => 0.1265 (9Z,12Z,15Z)-Octadecatrienoic acid_C18H30O2 + 0.167 Hexadecanoic acid_C16H32O2 + 0.0305 Octadecanoic acid_C18H36O2 + 0.3415 (9Z)-Octadecenoic acid_C18H34O2 + 0.293 (9Z,12Z)-Octadecadienoic acid_C18H32O2 + 1,2-Diacyl-sn-glycerol 3-phosphate + 0.0415 (9Z)-hexadecenoic acid  (cytosol)
   Genes: PAS_chr2-1_0279 or PAS_chr2-1_0794

3. triacylglycerol acylhydrolase
   H2O_H2O + 1,2-Diacyl-sn-glycerol 3-phosphate => 0.1265 (9Z,12Z,15Z)-Octadecatrienoic acid_C18H30O2 + 0.167 Hexadecanoic acid_C16H32O2 + 0.0305 Octadecanoic acid_C18H36O2 + 0.3415 (9Z)-Octadecenoic acid_C18H34O2 + 0.293 (9Z,12Z)-Octadecadienoic acid_C18H32O2 + 1-Acyl-sn-glycerol 3-phosphate_C4H8O7PR + 0.0415 (9Z)-hexadecenoic acid  (cytosol)
   Genes: PAS_chr2-1_0279 or PAS_chr2-1_0794

4. acyl-CoA:1-acyl-sn-glycerol-3-phosphate 2-O-acyltransferase
   0.167 Palmitoyl-CoA_C37H66N7O17P3S + 0.3415 (9Z)-Octadecenoyl-CoA_C39H68N7O17P3S + 0.293 (9Z,12Z)-Octadecadienoyl-CoA_C39H66N7O17P3S + 0.1265 (9Z,12Z,15Z)-Octadecatrienoyl-CoA_C39H64N7O17P3S + 0.0305 Stearoyl-CoA_C39H70N7O17P3S + 1-Acyl-sn-glycerol 3-phosphate_C4H8O7PR + 0.0415 (9Z)-hexadecenoyl-CoA => CoA_C21H36N7O16P3S + 1,2-Diacyl-sn-glycerol 3-phosphate_C5H7O8PR2  (cytosol)
   Genes: PAS_chr1-3_0156 or PAS_chr3_0271

5. acyl-CoA:1,2-diacyl-sn-glycerol O-acyltransferase
   0.167 Palmitoyl-CoA_C37H66N7O17P3S + 0.3415 (9Z)-Octadecenoyl-CoA_C39H68N7O17P3S + 0.293 (9Z,12Z)-Octadecadienoyl-CoA_C39H66N7O17P3S + 0.1265 (9Z,12Z,15Z)-Octadecatrienoyl-CoA_C39H64N7O17P3S + 0.0305 Stearoyl-CoA_C39H70N7O17P3S + 1,2-Diacyl-sn-glycerol 3-phosphate_C5H7O8PR2 + 0.0415 (9Z)-hexadecenoyl-CoA => CoA_C21H36N7O16P3S + Triacylglycerol_C6H5O6R3  (cytosol)
   Genes: PAS_chr2-1_0694 or PAS_chr3_0218

6. triacylglycerol acylhydrolase
   H2O_H2O + 1-Acyl-sn-glycerol 3-phosphate_C4H8O7PR => 0.1265 (9Z,12Z,15Z)-Octadecatrienoic acid_C18H30O2 + 0.167 Hexadecanoic acid_C16H32O2 + 0.0305 Octadecanoic acid_C18H36O2 + 0.3415 (9Z)-Octadecenoic acid_C18H34O2 + 0.293 (9Z,12Z)-Octadecadienoic acid_C18H32O2 + sn-Glycerol 3-phosphate_C3H9O6P + 0.0415 (9Z)-hexadecenoic acid  (cytosol)
   Genes: PAS_chr2-1_0279 or PAS_chr2-1_0794

7. acyl-CoA:sn-glycerol-3-phosphate 1-O-acyltransferase
   0.167 Palmitoyl-CoA_C37H66N7O17P3S + 0.3415 (9Z)-Octadecenoyl-CoA_C39H68N7O17P3S + 0.293 (9Z,12Z)-Octadecadienoyl-CoA_C39H66N7O17P3S + 0.1265 (9Z,12Z,15Z)-Octadecatrienoyl-CoA_C39H64N7O17P3S + 0.0305 Stearoyl-CoA_C39H70N7O17P3S + sn-Glycerol 3-phosphate_C3H9O6P + 0.0415 (9Z)-hexadecenoyl-CoA => CoA_C21H36N7O16P3S + 1-Acyl-sn-glycerol 3-phosphate_C4H8O7PR  (cytosol)
   Genes: PAS_chr1-3_0081 or PAS_chr3_0073

8. sn-glycerol-3-phosphate phosphohydrolase
   H2O_H2O + sn-Glycerol 3-phosphate_C3H9O6P => Orthophosphate_H3PO4 + Glycerol_C3H8O3  (cytosol)
   Genes: PAS_chr2-1_0016

9. Glycerol:NAD+ oxidoreductase
   NAD+_C21H28N7O14P2 + Glycerol_C3H8O3 <=> NADH_C21H29N7O14P2 + H+_H + D-Glyceraldehyde_C3H6O3  (cytosol)

10. Glycerol:NADP+ oxidoreductase
   H+_H + NADPH_C21H30N7O17P3 + D-Glyceraldehyde_C3H6O3 => NADP+_C21H29N7O17P3 + Glycerol_C3H8O3  (cytosol)

11. ATP:glycerol 3-phosphotransferase
   ATP_C10H16N5O13P3 + Glycerol_C3H8O3 => ADP_C10H15N5O10P2 + sn-Glycerol 3-phosphate_C3H9O6P  (cytosol)
   Genes: PAS_chr4_0783

12. ATP:glycerone phosphotransferase
   ATP_C10H16N5O13P3 + Glycerone_C3H6O3 => ADP_C10H15N5O10P2 + Glycerone phosphate_C3H7O6P  (cytosol)
   Genes: PAS_chr3_0841

Subsystem: Glycerolipid metabolism